# Cardiolipin Biosynthesis CL(i-14:0/a-15:0/i-12:0/i-24:0)[rac] (SMP0418154)

Organism: Mus musculus
Category: Metabolite Pathway / Metabolic

## Description
Cardiolipin (CL) is an important component of the inner mitochondrial membrane where it constitutes about 20% of the total lipid composition. It is essential for the optimal function of numerous enzymes that are involved in mitochondrial energy metabolism (Wikipedia). Cardiolipin biosynthesis occurs mainly in the mitochondria, but there also exists an alternative synthesis route for CDP-diacylglycerol that takes place in the endoplasmic reticulum. This second route may supplement this pathway. All membrane-localized enzymes are coloured dark green in the image. First, dihydroxyacetone phosphate (or glycerone phosphate) from glycolysis is used by the cytosolic enzyme glycerol-3-phosphate dehydrogenase [NAD(+)] to synthesize sn-glycerol 3-phosphate. Second, the mitochondrial outer membrane enzyme glycerol-3-phosphate acyltransferase esterifies an acyl-group to the sn-1 position of sn-glycerol 3-phosphate to form 1-acyl-sn-glycerol 3-phosphate (lysophosphatidic acid or LPA). Third, the enzyme 1-acyl-sn-glycerol-3-phosphate acyltransferase converts LPA into phosphatidic acid (PA or 1,2-diacyl-sn-glycerol 3-phosphate) by esterifying an acyl-group to the sn-2 position of the glycerol backbone. PA is then transferred to the inner mitochondrial membrane to continue cardiolipin synthesis. Fourth, magnesium-dependent phosphatidate cytidylyltransferase catalyzes the conversion of PA into CDP-diacylglycerol. Fifth, CDP-diacylglycerol--glycerol-3-phosphate 3-phosphatidyltransferase synthesizes phosphatidylglycerophosphate (PGP). Sixth, phosphatidylglycerophosphatase and protein-tyrosine phosphatase dephosphorylates PGP to form phosphatidylglycerol (PG). Last, cardiolipin synthase catalyzes the synthesis of cardiolipin by transferring a phosphatidyl group from a second CDP-diacylglycerol to PG. It requires a divalent metal cation cofactor.

## Reactions among these elements
1. Dihydroxyacetone phosphate + NADH => Glycerol 3-phosphate + NAD; catalysed by Glycerol-3-phosphate dehydrogenase [NAD(+)], cytoplasmic (Gpd1)
2. Isotetradecanoyl-CoA + Glycerol 3-phosphate => Coenzyme A + LysoPA(i-14:0/0:0); catalysed by Glycerol-3-phosphate acyltransferase
3. LysoPA(i-14:0/0:0) + Anteisopentadecanoyl-CoA => PA(i-14:0/a-15:0) + Coenzyme A; catalysed by 1-Acyl-sn-glycerol-3-phosphate acyltransferase epsilon
4. Cytidine triphosphate + PA(i-14:0/a-15:0) => Pyrophosphate + CDP-DG(i-14:0/a-15:0); catalysed by Phosphatidate cytidylyltransferase 2
5. CDP-DG(i-14:0/a-15:0) + Glycerol 3-phosphate => PGP(i-14:0/a-15:0) + Cytidine monophosphate; catalysed by CDP-diacylglycerol--glycerol-3-phosphate 3-phosphatidyltransferase, mitochondrial

## Proteins
Glycerol-3-phosphate dehydrogenase [NAD(+)], cytoplasmic (Gpd1, P13707); Glycerol-3-phosphate dehydrogenase [NAD(+)], cytoplasmic (Gpd1, Q5DTS5); 1-Acyl-sn-glycerol-3-phosphate acyltransferase epsilon (Agpat5, Q9D1E8); 1-acyl-sn-glycerol-3-phosphate acyltransferase epsilon (Agpat5, Q8CGN6); Phosphatidate cytidylyltransferase 2 (Cds2, Q99L43); Phosphatidate cytidylyltransferase 2 (Cds2, Q6NSU1); CDP-diacylglycerol--glycerol-3-phosphate 3-phosphatidyltransferase, mitochondrial (Pgs1, Q8BHF7); CDP-diacylglycerol--glycerol-3-phosphate 3-phosphatidyltransferase, mitochondrial (Pgs1, Q8R4R7); Phosphatidylglycerophosphatase and protein-tyrosine phosphatase 1 (Ptpmt1, Q66GT5); Phosphatidylglycerophosphatase and protein-tyrosine phosphatase 1 (Ptpmt1, Q9D622); Glycerol-3-phosphate acyltransferase; Cardiolipin synthase

## Genes in the diagram
Gpam, Crls1

## Metabolites
Anteisopentadecanoyl-CoA; CDP-DG(i-12:0/i-24:0); CDP-DG(i-14:0/a-15:0); Coenzyme A; Cytidine monophosphate; Cytidine triphosphate; Dihydroxyacetone phosphate; Glycerol 3-phosphate; Hydrogen Ion; Isotetradecanoyl-CoA; LysoPA(i-14:0/0:0); NAD; NADH; PA(i-14:0/a-15:0); PG(16:0/16:0); PGP(i-14:0/a-15:0); Phosphate; Pyrophosphate; Water

## References
PMID 3027100, PMID 3755721, PMID 3015943, PMID 1721057, PMID 16682971, PMID 16141072